miBC2022_Pumilibacter_muris_CLA_AA_M08-draft (thh32/MiMiC2): pentose phosphate pathway (partial)
Organism: an organism or community that the file does not name
11 reactions and 1 gene.

- D-Ribulose5-phosphate <=> D-Xylulose5-phosphate in the cytosol. D-Ribulose-5-phosphate 3-epimerase (EC 5.1.3.1), no gene assigned.
- D-fructose-6-phosphate + Glyceraldehyde3-phosphate <=> D-Xylulose5-phosphate + D-Erythrose4-phosphate in the cytosol. D-Fructose 6-phosphate:D-glyceraldehyde-3-phosphate glycolaldehyde transferase (EC 2.2.1.1), encoded by NODE_9_length_77316_cov_345.097645_53915_51936.
- Glyceraldehyde3-phosphate + Sedoheptulose7-phosphate <=> ribose-5-phosphate + D-Xylulose5-phosphate in the cytosol. Sedoheptulose-7-phosphate:D-glyceraldehyde-3-phosphate glycolaldehyde transferase (EC 2.2.1.1), encoded by NODE_9_length_77316_cov_345.097645_53915_51936.
- ribose-5-phosphate + Aminofructose 6-phosphate <=> Sedoheptulose7-phosphate + Iminoerythrose 4-phosphate in the cytosol. sedoheptulose-7-phosphate:D-glyceraldehyde-3-phosphate glycolaldehydetransferase (EC 2.2.1.1), encoded by NODE_9_length_77316_cov_345.097645_53915_51936.
- TPP + Sedoheptulose7-phosphate <=> ribose-5-phosphate + 2-(1,2-Dihydroxyethyl)-TPP in the cytosol. D-Sedoheptulose-7-phosphate:thiamin diphosphate glycolaldehydetransferase (EC 2.2.1.1), encoded by NODE_9_length_77316_cov_345.097645_53915_51936.
- TPP + D-Xylulose5-phosphate <=> Glyceraldehyde3-phosphate + 2-(1,2-Dihydroxyethyl)-TPP in the cytosol. D-xylulose-5-phosphate:thiamin diphosphate glycolaldehydetransferase (EC 2.2.1.1), encoded by NODE_9_length_77316_cov_345.097645_53915_51936.
- Glyceraldehyde3-phosphate + Sedoheptulose7-phosphate <=> D-Xylulose5-phosphate + alpha-D-Ribose 5-phosphate in the cytosol. Sedoheptulose-7-phosphate:D-glyceraldehyde-3-phosphate glycolaldehyde transferase (EC 2.2.1.1), encoded by NODE_9_length_77316_cov_345.097645_53915_51936.
- Glyceraldehyde3-phosphate + 6-O-phosphonato-beta-D-fructofuranose <=> D-Xylulose5-phosphate + D-Erythrose4-phosphate in the cytosol. beta-D-Fructose 6-phosphate:D-glyceraldehyde-3-phosphate glycolaldehyde transferase (EC 2.2.1.1), encoded by NODE_9_length_77316_cov_345.097645_53915_51936.
- Aminofructose 6-phosphate + alpha-D-Ribose 5-phosphate <=> Sedoheptulose7-phosphate + Iminoerythrose 4-phosphate in the cytosol. sedoheptulose-7-phosphate:D-glyceraldehyde-3-phosphate glycolaldehydetransferase (EC 2.2.1.1), encoded by NODE_9_length_77316_cov_345.097645_53915_51936.
- TPP + Sedoheptulose7-phosphate <=> 2-(1,2-Dihydroxyethyl)-TPP + alpha-D-Ribose 5-phosphate in the cytosol. D-Sedoheptulose-7-phosphate:thiamin diphosphate glycolaldehydetransferase (EC 2.2.1.1), encoded by NODE_9_length_77316_cov_345.097645_53915_51936.
- L-ribulose-5-phosphate <=> L-Xylulose 5-phosphate in the cytosol. Ribulose Phosphate 3 Epimerase (EC 5.1.3.1), no gene assigned.